One subsystem of SRR22360819_bin.20 (ParkinsonLab/Chicken_microbiome), a genome-scale metabolic model of an organism or community that the file does not name: 4 reactions and 2 genes.

- Phosphate + Deoxyguanosine ⇌ Guanine + deoxyribose-1-phosphate in the cytosol. Deoxyguanosine:orthophosphate ribosyltransferase (EC 2.4.2.2, 2.4.2.4), encoded by k141_20910_4548_5846. KEGG R01969; MetaNetX MNXR103346.
- PRPP + Guanine → PPi + H+ + GMP in the cytosol. GMP:diphosphate 5-phospho-alpha-D-ribosyltransferase (EC 2.4.2.22), encoded by k141_143515_742_1317. KEGG R01229; MetaNetX MNXR100409.
- Phosphate + Deoxyuridine ⇌ Uracil + deoxyribose-1-phosphate in the cytosol. deoxyuridine:orthophosphate 2-deoxy-D-ribosyltransferase (EC 2.4.2.2, 2.4.2.4), encoded by k141_20910_4548_5846. KEGG R02484; MetaNetX MNXR97818.
- Phosphate + Deoxyinosine ⇌ deoxyribose-1-phosphate + HYXN in the cytosol. Deoxyinosine:orthophosphate ribosyltransferase (EC 2.4.2.2, 2.4.2.4), encoded by k141_20910_4548_5846. KEGG R02748; MetaNetX MNXR103348.

Subsystem: adenine and adenosine salvage I